One subsystem of 2702.473 (emmamglass/bacterialvaginosis_interactions), a genome-scale metabolic model of Gardnerella vaginalis: 3 reactions and 2 genes.
The model file names no subsystems; reactions are grouped by the subsystem or pathway that their identifiers have in BiGG, VMH, KEGG or MetaCyc, so a group may be only a fragment of its pathway.
The model names genes by KEGG entries, such as lagg:B0E33_10030. These are probably homologs, not this organism's own genes.

1. nitrosobenzene:NADP+ oxidoreductase, EC 1.7.1.-
   Nitrobenzol + NADPH + H+ ⇌ Nitrosobenzene + H2O + NADP  (cytosol)
   Genes: ag:AAK26512

2. hydroxylaminobenzene:NADP+ oxidoreductase, EC 1.7.1.-
   NADPH + H+ + Nitrosobenzene ⇌ N-Hydroxyarylamine + NADP  (cytosol)
   Genes: ag:AAK26512

3. Acylamide aminohydrolase, EC 3.5.1.4
   Benzamide + H2O → Benzoate + NH3  (cytosol)
   Genes: lagg:B0E33_10030

Genes: ag:AAK26512, lagg:B0E33_10030

Subsystem: Aminobenzoate degradation